Citric Acid Cycle in an organism or community that the file does not name
Subsystem of SRR9220025.asm1 (Gibbons-Lab/2021_microbiome_course_data), a genome-scale metabolic model of an organism or community that the file does not name. It holds 7 reactions and 7 genes.
The model file names no subsystems; reactions are grouped by the subsystem or pathway that their identifiers have in BiGG, VMH, KEGG or MetaCyc, so a group may be only a fragment of its pathway.

reaction | equation | compartment | EC | gene rule | PMID
AKGDH: 2-Oxogluterate dehydrogenase | 2-Oxoglutarate + CoA + NAD+ → CO2 + NADH + Succinyl-CoA | cytosol | 1.2.1.52, 1.2.4.2, 1.8.1.4, 2.3.1.61 | k141_28_49 or k141_28_50 or (k141_28_49 and k141_28_50) or (k141_28_50 and k141_52_158) | -
FRD | FADH2 + Fumarate → FAD + Succinate | cytosol | 1.3.5.1 | k141_40_59 | -
FRD2: Fumarate reductase | Fumarate + Menaquinol 8 → Menaquinone 8 + Succinate | cytosol | - | k141_40_59 | -
FRD3: Fumarate reductase | 2-Demethylmenaquinol 8 + Fumarate → 2-Demethylmenaquinone 8 + Succinate | cytosol | 1.3.99.1 | k141_40_59 | -
MDH: Malate dehydrogenase | L-Malate + NAD+ ⇌ H+ + NADH + Oxaloacetate | cytosol | 1.1.1.299, 1.1.1.37 | k141_50_121 | -
OXGDC: 2 oxoglutarate decarboxylase | 2-Oxoglutarate + H+ → CO2 + Succinic semialdehyde | cytosol | 4.1.1.71 | k141_50_183 or k141_9_24 | -
SUCD1: Succinate dehydrogenase | FADH2 + Fumarate → FAD + Succinate | cytosol | 1.3.5.1 | k141_40_59 | -

Genes: k141_28_49, k141_28_50, k141_52_158, k141_40_59, k141_50_121, k141_50_183, k141_9_24